# 2-Oxocarboxylic acid metabolism - Cupriavidus sp. P-10
KEGG pathway cupp01210
Organism: Cupriavidus sp. P-10 (Prokaryotes > Bacteria > Betaproteobacteria > Cupriavidus)
The steps and any description are KEGG's general ones. This genome's genes are matched to them by orthology.
Only part of this genome's gene assignments is listed here.
Class: Pathway map

2-Oxocarboxylic acids, also called 2-oxo acids and alpha-keto acids, are the most elementary set of metabolites that includes pyruvate (2-oxopropanoate), 2-oxobutanoate, oxaloacetate (2-oxosuccinate) and 2-oxoglutarate. This diagram illustrates the architecture of chain extension and modification reaction modules for 2-oxocarboxylic acids. The chain extension module RM001 is a tricarboxylic pathway where acetyl-CoA derived carbon is used to extend the chain length by one. The chain modification modules RM002 (including RM032) and RM033, together with a reductive amination step (RC00006 or RC00036), generate basic and branched-chain amino acids, respectively. The modification module RM030 is used in the biosynthesis of glucosinolates, a class of plant secondary metabolites, for conversion to oxime followed by addition of thio-glucose moiety. Furthermore, the chain extension from 2-oxoadipate to 2-oxosuberate is followed by coenzyme B biosynthesis in methonogenic archaea.

## Valine/isoleucine biosynthesis, pyruvate => valine / 2-oxobutanoate => isoleucine (module M00019, complete in this genome)
Step 1: Pyruvate => (S)-2-Acetolactate. (S)-2-Acetolactate + CO2 <=> 2 Pyruvate (R00226, EC 2.2.1.6). Catalysed by acetolactate synthase I/II/III large subunit: CTP10_R42510; acetolactate synthase I/III small subunit: ilvN (CTP10_R09080).
Step 2: (S)-2-Acetolactate <=> 3-Hydroxy-3-methyl-2-oxobutanoic acid (R05071, EC 1.1.1.86). Catalysed by ketol-acid reductoisomerase: ilvC (CTP10_R09090), ilvC (CTP10_R53620).
Step 3: 3-Hydroxy-3-methyl-2-oxobutanoic acid => (R)-2,3-Dihydroxy-3-methylbutanoate. (R)-2,3-Dihydroxy-3-methylbutanoate + NADP+ <=> 3-Hydroxy-3-methyl-2-oxobutanoic acid + NADPH + H+ (R04440, EC 1.1.1.86). Catalysed by ketol-acid reductoisomerase: ilvC.
  Alternative to steps 2-3: (S)-2-Acetolactate => (R)-2,3-Dihydroxy-3-methylbutanoate. (R)-2,3-Dihydroxy-3-methylbutanoate + NADP+ <=> (S)-2-Acetolactate + NADPH + H+ (R04439, EC 1.1.1.86). Catalysed by ketol-acid reductoisomerase: ilvC.
Step 4: (R)-2,3-Dihydroxy-3-methylbutanoate => 3-Methyl-2-oxobutanoic acid. (R)-2,3-Dihydroxy-3-methylbutanoate <=> 3-Methyl-2-oxobutanoic acid + H2O (R04441, EC 4.2.1.9). Catalysed by dihydroxy-acid dehydratase: CTP10_R68980.
Step 5: 3-Methyl-2-oxobutanoic acid <=> L-Valine. Reaction R01214.
Step 6: New starting compound: 2-Oxobutanoate => (S)-2-Aceto-2-hydroxybutanoate. Pyruvate + 2-Oxobutanoate <=> (S)-2-Aceto-2-hydroxybutanoate + CO2 (R08648, EC 2.2.1.6). Catalysed by acetolactate synthase I/II/III large subunit: CTP10_R42510; acetolactate synthase I/III small subunit: ilvN.
Step 7: (S)-2-Aceto-2-hydroxybutanoate <=> (R)-3-Hydroxy-3-methyl-2-oxopentanoate (R05069, EC 1.1.1.86). Catalysed by ketol-acid reductoisomerase: ilvC.
Step 8: (R)-3-Hydroxy-3-methyl-2-oxopentanoate => (R)-2,3-Dihydroxy-3-methylpentanoate. (R)-2,3-Dihydroxy-3-methylpentanoate + NADP+ <=> (R)-3-Hydroxy-3-methyl-2-oxopentanoate + NADPH + H+ (R05068, EC 1.1.1.86). Catalysed by ketol-acid reductoisomerase: ilvC.
Step 9: (R)-2,3-Dihydroxy-3-methylpentanoate => (S)-3-Methyl-2-oxopentanoic acid. (R)-2,3-Dihydroxy-3-methylpentanoate <=> (S)-3-Methyl-2-oxopentanoic acid + H2O (R05070, EC 4.2.1.9). Catalysed by dihydroxy-acid dehydratase: CTP10_R68980.
Step 10: (S)-3-Methyl-2-oxopentanoic acid <=> L-Isoleucine. Reaction R02199.

## Citrate cycle, first carbon oxidation, oxaloacetate => 2-oxoglutarate (module M00010, complete in this genome)
Step 1: Oxaloacetate + Acetyl-CoA => Citrate. Citrate + CoA <=> Acetyl-CoA + H2O + Oxaloacetate (R00351, EC 2.3.3.1, 2.3.3.5). Catalysed by citrate synthase: CTP10_R16460, CTP10_R48980; 2-methylcitrate synthase: prpC (CTP10_R17040), prpC (CTP10_R23130).
Step 2: Citrate => Isocitrate. Citrate <=> cis-Aconitate + H2O (R01325, EC 4.2.1.3). Catalysed by aconitate hydratase 2 / 2-methylisocitrate dehydratase: acnB (CTP10_R38160); aconitate hydratase A / 2-methylisocitrate dehydratase: acnA (CTP10_R14920), acnA (CTP10_R23150). Then: Isocitrate <=> cis-Aconitate + H2O (R01900, EC 4.2.1.3). Catalysed by aconitate hydratase 2 / 2-methylisocitrate dehydratase: acnB; aconitate hydratase A / 2-methylisocitrate dehydratase: acnA. Alternatively: Citrate <=> Isocitrate (R01324, EC 4.2.1.3). Catalysed by aconitate hydratase 2 / 2-methylisocitrate dehydratase: acnB; aconitate hydratase A / 2-methylisocitrate dehydratase: acnA.
Step 3: Isocitrate => 2-Oxoglutarate. Reaction R01899 then R00268 or R00267 or R00709.

## Ornithine biosynthesis, glutamate => ornithine (module M00028, complete in this genome)
Step 1: L-Glutamate => N-Acetyl-L-glutamate. Acetyl-CoA + L-Glutamate <=> CoA + N-Acetyl-L-glutamate (R00259, EC 2.3.1.1). Catalysed by amino-acid N-acetyltransferase: argA (CTP10_R20410).
Step 2: N-Acetyl-L-glutamate => N-Acetyl-L-glutamate 5-phosphate. ATP + N-Acetyl-L-glutamate <=> ADP + N-Acetyl-L-glutamate 5-phosphate (R02649, EC 2.7.2.8). Catalysed by acetylglutamate kinase: argB (CTP10_R01530).
Step 3: N-Acetyl-L-glutamate 5-phosphate => N-Acetyl-L-glutamate 5-semialdehyde. N-Acetyl-L-glutamate 5-semialdehyde + Orthophosphate + NADP+ <=> N-Acetyl-L-glutamate 5-phosphate + NADPH + H+ (R03443, EC 1.2.1.38). Catalysed by N-acetyl-gamma-glutamyl-phosphate reductase: argC (CTP10_R01660), argC (CTP10_R63970).
Step 4: N-Acetyl-L-glutamate 5-semialdehyde => N-Acetylornithine. Reaction R02283.
Step 5: N-Acetylornithine => L-Ornithine. Reaction R00669 or R02282.

## Further reactions
  4-Phospho-L-aspartate => L-Aspartate 4-semialdehyde. L-Aspartate 4-semialdehyde + Orthophosphate + NADP+ <=> 4-Phospho-L-aspartate + NADPH + H+ (R02291, EC 1.2.1.11). Catalysed by aspartate-semialdehyde dehydrogenase: asd (CTP10_R22930).
  2-Oxoglutarate => Succinyl-CoA. 2-Oxoglutarate + CoA + NAD+ <=> Succinyl-CoA + CO2 + NADH + H+ (R08549, EC 1.2.1.105). Catalysed by dihydrolipoyl dehydrogenase: CTP10_R43770, CTP10_R66140; 2-oxoglutarate dehydrogenase E2 component (dihydrolipoamide succinyltransferase): odhB (CTP10_R20220).
  2-Oxoadipate => Glutaryl-CoA. 2-Oxoadipate + CoA + NAD+ <=> Glutaryl-CoA + CO2 + NADH + H+ (R01933, EC 1.2.1.-). Catalysed by dihydrolipoyl dehydrogenase: CTP10_R43770, CTP10_R66140; 2-oxoglutarate dehydrogenase E2 component (dihydrolipoamide succinyltransferase): odhB.
  Pyruvate => Acetyl-CoA. Pyruvate + CoA + NAD+ <=> Acetyl-CoA + CO2 + NADH + H+ (R00209, EC 1.2.1.104). Catalysed by pyruvate dehydrogenase E1 component: aceE (CTP10_R11920), mdeB (CTP10_R37190), mdeB (CTP10_R60970), aceE (CTP10_R62480); dihydrolipoyl dehydrogenase: CTP10_R43770, CTP10_R66140.
  3-Methyl-2-oxobutanoic acid => 2-Methylpropanoyl-CoA. 3-Methyl-2-oxobutanoic acid + CoA + NAD+ <=> 2-Methylpropanoyl-CoA + CO2 + NADH + H+ (R01210, EC 1.2.1.25). Catalysed by 2-oxoisovalerate dehydrogenase E1 component subunit alpha: pdhA (CTP10_R56270); dihydrolipoyl dehydrogenase: CTP10_R43770, CTP10_R66140; 2-oxoisovalerate dehydrogenase E2 component (dihydrolipoyl transacylase): CTP10_R56290.
  (S)-3-Methyl-2-oxopentanoic acid => (S)-2-Methylbutanoyl-CoA. (S)-3-Methyl-2-oxopentanoic acid + CoA + NAD+ <=> (S)-2-Methylbutanoyl-CoA + CO2 + NADH + H+ (R03171, EC 1.2.1.25). Catalysed by 2-oxoisovalerate dehydrogenase E1 component subunit alpha: pdhA; dihydrolipoyl dehydrogenase: CTP10_R43770, CTP10_R66140; 2-oxoisovalerate dehydrogenase E2 component (dihydrolipoyl transacylase): CTP10_R56290.
  4-Methyl-2-oxopentanoate => 3-Methylbutanoyl-CoA. 4-Methyl-2-oxopentanoate + CoA + NAD+ <=> 3-Methylbutanoyl-CoA + CO2 + NADH + H+ (R01651, EC 1.2.1.25). Catalysed by 2-oxoisovalerate dehydrogenase E1 component subunit alpha: pdhA; dihydrolipoyl dehydrogenase: CTP10_R43770, CTP10_R66140; 2-oxoisovalerate dehydrogenase E2 component (dihydrolipoyl transacylase): CTP10_R56290.

## Modules complete in this genome
  Valine/isoleucine biosynthesis, pyruvate => valine / 2-oxobutanoate => isoleucine (M00019)
  Ornithine biosynthesis, glutamate => ornithine (M00028)
  Citrate cycle, first carbon oxidation, oxaloacetate => 2-oxoglutarate (M00010)
  Citrate cycle, second carbon oxidation, 2-oxoglutarate => oxaloacetate (M00011)
